Pentose phosphate pathway in an organism or community that the file does not name
Subsystem of workspaceWorkingMsiModel25Aug (franciscozorrilla/Chalmers-iGEM2018), a genome-scale metabolic model of an organism or community that the file does not name. It holds 4 reactions.

1. phosphoribosylpyrophosphate synthetase, EC 2.7.6.1
   AMP + 5-Phospho-alpha-D-ribose 1-diphosphate <=> ATP + alpha-D-Ribose 5-phosphate  (system)

2. ribose 5-phosphate isomeras, EC 5.3.1.6
   alpha-D-Ribose 5-phosphate <=> D-Ribulose 5-phosphate  (system)

3. transaldolase, EC 2.2.1.2
   D-Erythrose 4-phosphate + D-Fructose 6-phosphate <=> Glyceraldehyde 3-phosphate + Sedoheptulose 7-phosphate  (system)

4. deoxyribose-phosphate aldolase, EC 4.1.2.4
   2-Deoxy-D-ribose 5-phosphate => Acetaldehyde + Glyceraldehyde 3-phosphate  (system)